Pathway: Metabolic pathways - Brucella pseudintermedia (part 8 of 8)
KEGG pathway bpsn01100
Organism: Brucella pseudintermedia (Prokaryotes > Bacteria > Alphaproteobacteria > Brucella)
The steps and any description are KEGG's general ones. This genome's genes are matched to them by orthology.

## Further reactions
- Glutathione disulfide <=> Glutathione. 2 Glutathione + ROOH <=> Glutathione disulfide + H2O + ROH (R12578, EC 1.11.1.27). Catalysed by glutaredoxin/glutathione-dependent peroxiredoxin: NIK97_11875.
- L-Fucose <=> L-Fucono-1,5-lactone. L-Fucose + NAD+ <=> L-Fucono-1,5-lactone + NADH + H+ (R08926, EC 1.1.1.122). Catalysed by D-threo-aldose 1-dehydrogenase: NIK97_10715.
- Nitroalkane <=> Nitrite. Ethylnitronate + Oxygen + Reduced FMN <=> Acetaldehyde + Nitrite + FMN + H2O (R00025, EC 1.13.12.16). Catalysed by nitronate monooxygenase: NIK97_19125.
- Peptide <=> L-Proline. Peptide + H2O <=> L-Proline + Peptide (R00135, EC 3.4.11.5). Catalysed by proline iminopeptidase: pip (NIK97_10960).
- 4-Carboxy-4-hydroxy-2-oxoadipate <=> Oxaloacetate. 4-Carboxy-4-hydroxy-2-oxoadipate <=> Oxaloacetate + Pyruvate (R00350, EC 4.1.3.17). Catalysed by 4-hydroxy-4-methyl-2-oxoglutarate aldolase: NIK97_18805.
- 4-Hydroxy-2-oxoglutarate <=> Glyoxylate. 4-Hydroxy-2-oxoglutarate <=> Pyruvate + Glyoxylate (R00470, EC 4.1.3.42). Catalysed by 2-dehydro-3-deoxyphosphogluconate aldolase / (4S)-4-hydroxy-2-oxoglutarate aldolase: NIK97_16650.
- L-Asparagine <=> L-Aspartate. L-Asparagine + H2O <=> L-Aspartate + Ammonia (R00485, EC 3.5.1.1). Catalysed by L-asparaginase: NIK97_13890, NIK97_18440; L-asparaginase / beta-aspartyl-peptidase: NIK97_14635.
- ITP <=> IMP. ITP + H2O <=> IMP + Diphosphate (R00720, EC 3.6.1.66). Catalysed by XTP/dITP diphosphohydrolase: rdgB; nucleoside triphosphate diphosphatase: mazG.
- ITP <=> IDP. ATP + IDP <=> ADP + ITP (R00722, EC 2.7.4.6). Catalysed by nucleoside-diphosphate kinase: ndk.
- Ethanol <=> Acetaldehyde. Ethanol + NADP+ <=> Acetaldehyde + NADPH + H+ (R00746, EC 1.1.1.2). Catalysed by alcohol dehydrogenase (NADP+): NIK97_13030.
- Ethanol <=> Acetaldehyde. Ethanol + NAD+ <=> Acetaldehyde + NADH + H+ (R00754, EC 1.1.1.1). Catalysed by alcohol dehydrogenase: NIK97_01985, NIK97_19625; S-(hydroxymethyl)glutathione dehydrogenase / alcohol dehydrogenase: NIK97_10055; alcohol dehydrogenase, propanol-preferring: adhP.
- Mannitol <=> D-Fructose. Mannitol + NAD+ <=> D-Fructose + NADH + H+ (R00868, EC 1.1.1.67). Catalysed by mannitol 2-dehydrogenase: NIK97_19785.
- D-Sorbitol <=> D-Fructose. D-Sorbitol + NAD+ <=> D-Fructose + NADH + H+ (R00875, EC 1.1.1.-). Catalysed by galactitol 2-dehydrogenase / sorbitol dehydrogenase: NIK97_19775.
- D-Ribose <=> D-Ribose 5-phosphate. ATP + D-Ribose <=> ADP + D-Ribose 5-phosphate (R01051, EC 2.7.1.15). Catalysed by ribokinase: rbsK (NIK97_16135).
- O-Acetyl-L-homoserine <=> L-Homocysteine. O-Acetyl-L-homoserine + Hydrogen sulfide <=> L-Homocysteine + Acetate (R01287, EC 2.5.1.49). Catalysed by O-acetylhomoserine (thiol)-lyase: NIK97_01475.
- Acyl-[acyl-carrier protein] <=> trans-2,3-Dehydroacyl-[acyl-carrier protein]. Acyl-[acyl-carrier protein] + NADP+ <=> trans-2,3-Dehydroacyl-[acyl-carrier protein] + NADPH + H+ (R01404, EC 1.3.1.10). Catalysed by enoyl-[acyl-carrier protein] reductase I: fabI.
- 5-Methylcytosine <=> Thymine. 5-Methylcytosine + H2O <=> Thymine + Ammonia (R01411, EC 3.5.4.1). Catalysed by cytosine/creatinine deaminase: NIK97_14260, NIK97_19680.
- D-Xylonate <=> 2-Dehydro-3-deoxy-D-xylonate. D-Xylonate <=> 2-Dehydro-3-deoxy-D-xylonate + H2O (R02429, EC 4.2.1.82). Catalysed by xylonate dehydratase: NIK97_06005.
- D-Xylose <=> D-Xylulose (R01432, EC 5.3.1.5). Catalysed by xylose isomerase: xylA.
- Cob(I)alamin <=> Cobamide coenzyme. ATP + Cob(I)alamin <=> Triphosphate + Cobamide coenzyme (R01492, EC 2.5.1.17). Catalysed by cob(I)alamin adenosyltransferase: NIK97_08060; cob(I)alamin adenosyltransferase: cobO.
- Deoxycytidine <=> dCMP. dCMP + H2O <=> Deoxycytidine + Orthophosphate (R01664, EC 3.1.3.5, 3.1.3.89). Catalysed by 5'/3'-nucleotidase: surE; 5'-nucleotidase: NIK97_00825.
- Pyridoxal <=> Pyridoxamine. Pyridoxamine + H2O + Oxygen <=> Pyridoxal + Ammonia + Hydrogen peroxide (R01710, EC 1.4.3.5). Catalysed by pyridoxamine 5'-phosphate oxidase: pdxH.
- Pyridoxal <=> Pyridoxine. Pyridoxine + Oxygen <=> Pyridoxal + Hydrogen peroxide (R01711, EC 1.4.3.5). Catalysed by pyridoxamine 5'-phosphate oxidase: pdxH.
- (R)-S-Lactoylglutathione <=> (R)-Lactate. (R)-S-Lactoylglutathione + H2O <=> Glutathione + (R)-Lactate (R01736, EC 3.1.2.6). Catalysed by hydroxyacylglutathione hydrolase: NIK97_05325, gloB (NIK97_08480).
- 2-Keto-D-gluconic acid <=> D-Gluconic acid. D-Gluconic acid + FAD <=> 2-Keto-D-gluconic acid + FADH2 (R01741, EC 1.1.99.3). Catalysed by gluconate 2-dehydrogenase alpha chain: NIK97_13045; gluconate 2-dehydrogenase gamma chain: NIK97_13050.
- O-Acetyl-L-homoserine <=> L-Homoserine. Acetyl-CoA + L-Homoserine <=> CoA + O-Acetyl-L-homoserine (R01776, EC 2.3.1.31). Catalysed by homoserine O-succinyltransferase/O-acetyltransferase: metA.
- Quinate <=> 3-Dehydroquinate. Quinate + NAD+ <=> 3-Dehydroquinate + NADH + H+ (R01872, EC 1.1.1.24). Catalysed by quinate/shikimate dehydrogenase (NAD+): NIK97_16240.
- D-Glucosamine <=> D-Glucosamine 6-phosphate. ATP + D-Glucosamine <=> ADP + D-Glucosamine 6-phosphate (R01961, EC 2.7.1.8). Catalysed by glucosamine kinase: NIK97_12695, NIK97_17070.
- O-Acetyl-L-homoserine <=> L-Homocysteine. O-Acetyl-L-homoserine + Thiosulfate + Thioredoxin + H+ <=> L-Homocysteine + Sulfite + Thioredoxin disulfide + Acetate (R02026). Catalysed by O-acetylhomoserine (thiol)-lyase: NIK97_01475.
- Imidazole-4-acetaldehyde <=> Imidazole-4-acetate. Imidazole-4-acetaldehyde + NAD+ + H2O <=> Imidazole-4-acetate + NADH + H+ (R04065, EC 1.2.1.3). Catalysed by aldehyde dehydrogenase (NAD+): NIK97_06625, NIK97_20085.
- Mannitol <=> D-Mannitol 1-phosphate. D-Mannitol 1-phosphate + H2O <=> Mannitol + Orthophosphate (R02167, EC 3.1.3.22). Catalysed by mannitol-1-/sugar-/sorbitol-6-phosphatase: NIK97_02030.
- Nicotinamide-beta-riboside <=> Nicotinamide D-ribonucleotide. Nicotinamide D-ribonucleotide + H2O <=> Nicotinamide-beta-riboside + Orthophosphate (R02323, EC 3.1.3.5). Catalysed by 5'/3'-nucleotidase: surE.
- Nicotinamide D-ribonucleotide <=> NAD+. NAD+ + H2O <=> AMP + Nicotinamide D-ribonucleotide (R00103, EC 3.6.1.22, 3.6.1.9). Catalysed by NAD+ diphosphatase: nudC; nucleoside triphosphate diphosphatase: mazG.
- Nicotinamide D-ribonucleotide <=> NAD+. ATP + Nicotinamide D-ribonucleotide <=> Diphosphate + NAD+ (R00137, EC 2.7.7.18). Catalysed by nicotinate-nucleotide adenylyltransferase: NIK97_07790.
- Nicotinamide D-ribonucleotide <=> Nicotinate D-ribonucleotide. Nicotinamide D-ribonucleotide + H2O <=> Nicotinate D-ribonucleotide + Ammonia (R02322, EC 3.5.1.42). Catalysed by nicotinamide-nucleotide amidase: NIK97_03350.
- L-Rhamnose <=> L-Rhamnulose (R02437, EC 5.3.1.14). Catalysed by L-rhamnose isomerase / sugar isomerase: rhaI (NIK97_12855).
- 2,4-Diketo-3-deoxy-L-fuconate <=> (S)-Lactate. 2,4-Diketo-3-deoxy-L-fuconate + H2O <=> (S)-Lactate + Pyruvate (R10691, EC 3.7.1.26). Catalysed by 2,4-didehydro-3-deoxy-L-rhamnonate hydrolase: NIK97_10570, NIK97_18320.
- Deoxyuridine <=> dUMP. dUMP + H2O <=> Deoxyuridine + Orthophosphate (R02102, EC 3.1.3.5, 3.1.3.89). Catalysed by 5'/3'-nucleotidase: surE; 5'-nucleotidase: NIK97_00825.
- (R)-Lactaldehyde <=> Methylglyoxal. (R)-Lactaldehyde + NAD+ <=> Methylglyoxal + NADH + H+ (R02527, EC 1.1.1.79). Catalysed by glyoxylate/hydroxypyruvate reductase: NIK97_09420.
- (R)-S-Lactoylglutathione <=> Methylglyoxal. (R)-S-Lactoylglutathione <=> Glutathione + Methylglyoxal (R02530, EC 4.4.1.5). Catalysed by lactoylglutathione lyase: gloA (NIK97_04090), NIK97_09670.
- beta-D-Fructose 6-phosphate <=> alpha-D-Glucose 6-phosphate. alpha-D-Glucose 6-phosphate <=> beta-D-Fructose 6-phosphate (R02740, EC 5.3.1.9). Catalysed by glucose-6-phosphate isomerase: pgi.
- 2-Deoxy-D-ribose 5-phosphate <=> Deoxyribose. 2-Deoxy-D-ribose 5-phosphate + ADP <=> Deoxyribose + ATP (R02750, EC 2.7.1.15). Catalysed by ribokinase: rbsK.
- 3-Oxoacyl-[acyl-carrier protein] <=> (3R)-3-Hydroxyacyl-[acyl-carrier protein]. (3R)-3-Hydroxyacyl-[acyl-carrier protein] + NADP+ <=> 3-Oxoacyl-[acyl-carrier protein] + NADPH + H+ (R02767, EC 1.1.1.100). Catalysed by 3-oxoacyl-[acyl-carrier protein] reductase: NIK97_02495, NIK97_03180, NIK97_06620, NIK97_08605, fabG, NIK97_19310.
- (3R)-3-Hydroxyacyl-[acyl-carrier protein] <=> trans-2,3-Dehydroacyl-[acyl-carrier protein]. (3R)-3-Hydroxyacyl-[acyl-carrier protein] <=> trans-2,3-Dehydroacyl-[acyl-carrier protein] + H2O (R10208, EC 4.2.1.59). Catalysed by 3-hydroxyacyl-[acyl-carrier protein] dehydratase / trans-2-decenoyl-[acyl-carrier protein] isomerase: fabA; 3-hydroxyacyl-[acyl-carrier-protein] dehydratase: fabZ.
- UDP-N-acetylmuramoyl-L-alanine <=> UDP-N-acetylmuramoyl-L-alanyl-D-glutamate. ATP + UDP-N-acetylmuramoyl-L-alanine + D-Glutamate <=> ADP + Orthophosphate + UDP-N-acetylmuramoyl-L-alanyl-D-glutamate (R02783, EC 6.3.2.9). Catalysed by UDP-N-acetylmuramoylalanine--D-glutamate ligase: murD (NIK97_04875).
- UDP-N-acetylmuramoyl-L-alanyl-gamma-D-glutamyl-L-lysine <=> UDPMurNAc(oyl-L-Ala-D-gamma-Glu-L-Lys-D-Ala-D-Ala). ATP + UDP-N-acetylmuramoyl-L-alanyl-gamma-D-glutamyl-L-lysine + D-Alanyl-D-alanine <=> ADP + Orthophosphate + UDPMurNAc(oyl-L-Ala-D-gamma-Glu-L-Lys-D-Ala-D-Ala) (R04573, EC 6.3.2.10). Catalysed by UDP-N-acetylmuramoyl-tripeptide--D-alanyl-D-alanine ligase: NIK97_04885.
- UDPMurNAc(oyl-L-Ala-D-gamma-Glu-L-Lys-D-Ala-D-Ala) <=> MurAc(oyl-L-Ala-D-gamma-Glu-L-Lys-D-Ala-D-Ala)-diphospho-undecaprenol. UDPMurNAc(oyl-L-Ala-D-gamma-Glu-L-Lys-D-Ala-D-Ala) + di-trans,poly-cis-Undecaprenyl phosphate <=> UMP + MurAc(oyl-L-Ala-D-gamma-Glu-L-Lys-D-Ala-D-Ala)-diphospho-undecaprenol (R05629, EC 2.7.8.13). Catalysed by phospho-N-acetylmuramoyl-pentapeptide-transferase: mraY.
- MurAc(oyl-L-Ala-D-gamma-Glu-L-Lys-D-Ala-D-Ala)-diphospho-undecaprenol <=> Undecaprenyl-diphospho-N-acetylmuramoyl-(N-acetylglucosamine)-L-alanyl-gamma-D-glutamyl-L-lysyl-D-alanyl-D-alanine. MurAc(oyl-L-Ala-D-gamma-Glu-L-Lys-D-Ala-D-Ala)-diphospho-undecaprenol + UDP-N-acetyl-alpha-D-glucosamine <=> Undecaprenyl-diphospho-N-acetylmuramoyl-(N-acetylglucosamine)-L-alanyl-gamma-D-glutamyl-L-lysyl-D-alanyl-D-alanine + UDP (R05662, EC 2.4.1.227). Catalysed by UDP-N-acetylglucosamine--N-acetylmuramyl-(pentapeptide) pyrophosphoryl-undecaprenol N-acetylglucosamine transferase: murG.
- XTP <=> Xanthosine 5'-phosphate. XTP + H2O <=> Xanthosine 5'-phosphate + Diphosphate (R02720, EC 3.6.1.66). Catalysed by XTP/dITP diphosphohydrolase: rdgB.
- Pantetheine <=> Pantetheine 4'-phosphate. ATP + Pantetheine <=> ADP + Pantetheine 4'-phosphate (R02971, EC 2.7.1.33). Catalysed by type I pantothenate kinase: coaA.
- UDP-N-acetylmuramoyl-L-alanine <=> UDP-N-acetylmuramate. ATP + UDP-N-acetylmuramate + L-Alanine <=> ADP + Orthophosphate + UDP-N-acetylmuramoyl-L-alanine (R03193, EC 6.3.2.8). Catalysed by UDP-N-acetylmuramate--alanine ligase: murC (NIK97_04860).
- 4-Trimethylammoniobutanal <=> 4-Trimethylammoniobutanoate. 4-Trimethylammoniobutanal + NAD+ + H2O <=> 4-Trimethylammoniobutanoate + NADH + H+ (R03283, EC 1.2.1.3). Catalysed by aldehyde dehydrogenase (NAD+): NIK97_06625, NIK97_20085.
- 2-Carboxy-2,5-dihydro-5-oxofuran-2-acetate <=> 3-Carboxy-cis,cis-muconate (R03307, EC 5.5.1.2). Catalysed by 3-carboxy-cis,cis-muconate cycloisomerase: NIK97_20350.
- 3-Carboxy-cis,cis-muconate <=> 3,4-Dihydroxybenzoate. 3,4-Dihydroxybenzoate + Oxygen <=> 3-Carboxy-cis,cis-muconate (R01631, EC 1.13.11.3). Catalysed by protocatechuate 3,4-dioxygenase, alpha subunit: pcaG (NIK97_20355); protocatechuate 3,4-dioxygenase, beta subunit: pcaH (NIK97_20360).
- 2-Carboxy-2,5-dihydro-5-oxofuran-2-acetate <=> 2-Oxo-2,3-dihydrofuran-5-acetate. 2-Carboxy-2,5-dihydro-5-oxofuran-2-acetate <=> 2-Oxo-2,3-dihydrofuran-5-acetate + CO2 (R03470, EC 4.1.1.44). Catalysed by 4-carboxymuconolactone decarboxylase: pcaC (NIK97_20370).
- 2',3'-Cyclic AMP <=> 3'-AMP. 2',3'-Cyclic AMP + H2O <=> 3'-AMP (R03537, EC 3.1.4.16). Catalysed by 2',3'-cyclic-nucleotide 2'-phosphodiesterase: NIK97_07190.
- 3'-AMP <=> Adenosine. 3'-AMP + H2O <=> Adenosine + Orthophosphate (R01562, EC 3.1.3.6). Catalysed by 5'/3'-nucleotidase: surE.
- 2',3'-Cyclic UMP <=> 3'-UMP. 2',3'-Cyclic UMP + H2O <=> 3'-UMP (R03538, EC 3.1.4.16). Catalysed by 2',3'-cyclic-nucleotide 2'-phosphodiesterase: NIK97_07190.
- 3'-UMP <=> Uridine. 3'-UMP + H2O <=> Uridine + Orthophosphate (R01877, EC 3.1.3.6). Catalysed by 5'/3'-nucleotidase: surE.
- Carbamate <=> Carbamoyl phosphate. ATP + Carbamate <=> ADP + Carbamoyl phosphate (R01395, EC 6.3.5.5). Catalysed by carbamoyl-phosphate synthase large subunit: carB; carbamoyl-phosphate synthase small subunit: carA.
- L-Selenocysteine <=> L-Alanine + Hydrogen selenide. L-Selenocysteine + Reduced acceptor <=> Hydrogen selenide + L-Alanine + Acceptor (R03599, EC 4.4.1.16). Catalysed by cysteine desulfurase / selenocysteine lyase: NIK97_02355.
- Hydrogen selenide <=> Selenophosphoric acid. ATP + Hydrogen selenide + H2O <=> AMP + Selenophosphoric acid + Orthophosphate (R03595, EC 2.7.9.3). Catalysed by selenide, water dikinase: selD (NIK97_15630).
- Selenophosphoric acid <=> L-Selenocysteinyl-tRNA(Sec). L-Seryl-tRNA(Sec) + Selenophosphoric acid <=> L-Selenocysteinyl-tRNA(Sec) + Orthophosphate (R08219, EC 2.9.1.1). Catalysed by L-seryl-tRNA(Ser) seleniumtransferase: selA (NIK97_15600).
- 2-Dehydro-3-deoxy-L-fuconate <=> L-Fuconate. L-Fuconate <=> 2-Dehydro-3-deoxy-L-fuconate + H2O (R03688, EC 4.2.1.68). Catalysed by L-fuconate dehydratase: NIK97_10575.
- Phylloquinone <=> Phylloquinol. Phylloquinone + NADH + H+ <=> Phylloquinol + NAD+ (R03816, EC 1.6.5.2). Catalysed by NAD(P)H dehydrogenase (quinone): wrbA; NAD(P)H dehydrogenase (quinone): NIK97_18680.
- Glutaminyl-tRNA <=> L-Glutamyl-tRNA(Gln). Glutaminyl-tRNA + L-Glutamate + Orthophosphate + ADP <=> L-Glutamyl-tRNA(Gln) + L-Glutamine + ATP + H2O (R03905, EC 6.3.5.7). Catalysed by aspartyl-tRNA(Asn)/glutamyl-tRNA(Gln) amidotransferase subunit A: NIK97_00475, NIK97_06590, gatA (NIK97_12405); aspartyl-tRNA(Asn)/glutamyl-tRNA(Gln) amidotransferase subunit B: gatB (NIK97_02220); aspartyl-tRNA(Asn)/glutamyl-tRNA(Gln) amidotransferase subunit C: gatC (NIK97_12395).
- 2',3'-Cyclic CMP <=> 3'-CMP. 2',3'-Cyclic CMP + H2O <=> 3'-CMP (R03929, EC 3.1.4.16). Catalysed by 2',3'-cyclic-nucleotide 2'-phosphodiesterase: NIK97_07190.
- 3'-CMP <=> Cytidine. 3'-CMP + H2O <=> Cytidine + Orthophosphate (R02370, EC 3.1.3.6). Catalysed by 5'/3'-nucleotidase: surE.
- 3-Hydroxyisovaleryl-CoA <=> 3-Methylcrotonyl-CoA. 3-Hydroxyisovaleryl-CoA <=> 3-Methylcrotonyl-CoA + H2O (R04137, EC 4.2.1.17). Catalysed by enoyl-CoA hydratase: NIK97_09375; 3-hydroxyacyl-CoA dehydrogenase / enoyl-CoA hydratase / 3-hydroxybutyryl-CoA epimerase: NIK97_19205.
- (2S,3S)-3-Hydroxy-2-methylbutanoyl-CoA <=> 2-Methylacetoacetyl-CoA. (2S,3S)-3-Hydroxy-2-methylbutanoyl-CoA + NAD+ <=> 2-Methylacetoacetyl-CoA + NADH + H+ (R04203, EC 1.1.1.35). Catalysed by 3-hydroxyacyl-CoA dehydrogenase / enoyl-CoA hydratase / 3-hydroxybutyryl-CoA epimerase: NIK97_19205.
- (2S,3S)-3-Hydroxy-2-methylbutanoyl-CoA <=> 2-Methylbut-2-enoyl-CoA. (2S,3S)-3-Hydroxy-2-methylbutanoyl-CoA <=> 2-Methylbut-2-enoyl-CoA + H2O (R04204, EC 4.2.1.17). Catalysed by enoyl-CoA hydratase: NIK97_09375; 3-hydroxyacyl-CoA dehydrogenase / enoyl-CoA hydratase / 3-hydroxybutyryl-CoA epimerase: NIK97_19205.
- 2-Methylbut-2-enoyl-CoA <=> (S)-2-Methylbutanoyl-CoA. (S)-2-Methylbutanoyl-CoA + Acceptor <=> 2-Methylbut-2-enoyl-CoA + Reduced acceptor (R03172, EC 1.3.8.1, 1.3.8.7). Catalysed by butyryl-CoA dehydrogenase: NIK97_14580; acyl-CoA dehydrogenase: NIK97_05760.
- trans-3-Hydroxy-L-proline <=> 1-Pyrroline-2-carboxylate. trans-3-Hydroxy-L-proline <=> 1-Pyrroline-2-carboxylate + H2O (R04374, EC 4.2.1.77). Catalysed by trans-L-3-hydroxyproline dehydratase: NIK97_11135.
- Phenylpropanoate <=> cis-3-(Carboxy-ethyl)-3,5-cyclo-hexadiene-1,2-diol. Phenylpropanoate + Oxygen + NADH + H+ <=> cis-3-(Carboxy-ethyl)-3,5-cyclo-hexadiene-1,2-diol + NAD+ (R06782, EC 1.14.12.19). Catalysed by 3-phenylpropionate/trans-cinnamate dioxygenase ferredoxin reductase component: NIK97_19700.
- 5-Hydroxyindoleacetaldehyde <=> 5-Hydroxyindoleacetate. 5-Hydroxyindoleacetaldehyde + NAD+ + H2O <=> 5-Hydroxyindoleacetate + H+ + NADH (R04903, EC 1.2.1.3). Catalysed by aldehyde dehydrogenase (NAD+): NIK97_06625, NIK97_20085.
- Se-Methyl-L-selenocysteine <=> Methaneselenol. Se-Methyl-L-selenocysteine + H2O <=> Pyruvate + Ammonia + Methaneselenol (R09366, EC 4.4.1.1). Catalysed by cystathionine gamma-lyase: NIK97_17955.
- L-Selenocystathionine <=> Selenohomocysteine. L-Selenocystathionine + H2O <=> Selenohomocysteine + Ammonia + Pyruvate (R04941, EC 4.4.1.13). Catalysed by cysteine-S-conjugate beta-lyase: NIK97_01135, NIK97_17915.
- Selenohomocysteine <=> L-Selenomethionine. Selenohomocysteine + 5-Methyltetrahydropteroyltri-L-glutamate <=> L-Selenomethionine + Tetrahydropteroyltri-L-glutamate (R09365, EC 2.1.1.13, 2.1.1.14). Catalysed by 5-methyltetrahydrofolate--homocysteine methyltransferase: metH; 5-methyltetrahydropteroyltriglutamate--homocysteine methyltransferase: NIK97_17985, NIK97_18005.
- L-Selenomethionine <=> Methaneselenol. L-Selenomethionine + H2O <=> Methaneselenol + Ammonia + 2-Oxobutanoate (R04770, EC 4.4.1.1, 4.4.1.11). Catalysed by cystathionine gamma-lyase: NIK97_17955; methionine-gamma-lyase: NIK97_08015.
- L-Selenomethionine <=> Selenomethionyl-tRNA(Met). ATP + L-Selenomethionine + tRNA(Met) <=> AMP + Diphosphate + Selenomethionyl-tRNA(Met) (R04773, EC 6.1.1.10). Catalysed by methionyl-tRNA synthetase: metG (NIK97_03290).
- 2',3'-Cyclic GMP <=> Guanosine 3'-phosphate. 2',3'-Cyclic GMP + H2O <=> Guanosine 3'-phosphate (R05135, EC 3.1.4.16). Catalysed by 2',3'-cyclic-nucleotide 2'-phosphodiesterase: NIK97_07190.
- Guanosine 3'-phosphate <=> Guanosine. Guanosine 3'-phosphate + H2O <=> Guanosine + Orthophosphate (R02148, EC 3.1.3.6). Catalysed by 5'/3'-nucleotidase: surE.
- trans-3-Chloroacrylic acid <=> trans-3-Chloroallyl aldehyde. trans-3-Chloroallyl aldehyde + H2O <=> trans-3-Chloroacrylic acid + 2 H+ (R05237, EC 1.2.1.3). Catalysed by aldehyde dehydrogenase (NAD+): NIK97_06625, NIK97_20085.
- trans-3-Chloroallyl aldehyde <=> trans-3-Chloro-2-propene-1-ol. trans-3-Chloro-2-propene-1-ol + NAD+ <=> trans-3-Chloroallyl aldehyde + NADH + H+ (R05233, EC 1.1.1.1). Catalysed by alcohol dehydrogenase: NIK97_01985, NIK97_19625; S-(hydroxymethyl)glutathione dehydrogenase / alcohol dehydrogenase: NIK97_10055; alcohol dehydrogenase, propanol-preferring: adhP.
- cis-3-Chloroacrylic acid <=> cis-3-Chloroallyl aldehyde. cis-3-Chloroallyl aldehyde + H2O <=> cis-3-Chloroacrylic acid + 2 H+ (R05238, EC 1.2.1.3). Catalysed by aldehyde dehydrogenase (NAD+): NIK97_06625, NIK97_20085.
- cis-3-Chloroallyl aldehyde <=> cis-3-Chloro-2-propene-1-ol. cis-3-Chloro-2-propene-1-ol + NAD+ <=> cis-3-Chloroallyl aldehyde + NADH + H+ (R05234, EC 1.1.1.1). Catalysed by alcohol dehydrogenase: NIK97_01985, NIK97_19625; S-(hydroxymethyl)glutathione dehydrogenase / alcohol dehydrogenase: NIK97_10055; alcohol dehydrogenase, propanol-preferring: adhP.
- Chloroacetic acid <=> Chloroacetaldehyde. Chloroacetaldehyde + NAD+ + H2O <=> Chloroacetic acid + NADH + H+ (R05286, EC 1.2.1.3). Catalysed by aldehyde dehydrogenase (NAD+): NIK97_06625, NIK97_20085.
- Chloroacetic acid <=> Glycolate. Chloroacetic acid + H2O <=> Glycolate + Hydrochloric acid (R05287, EC 3.8.1.2). Catalysed by 2-haloacid dehalogenase: NIK97_00410, NIK97_11940.
- 4-Chlorocatechol <=> 5-Chloro-2-hydroxymuconic semialdehyde. 4-Chlorocatechol + Oxygen <=> 5-Chloro-2-hydroxymuconic semialdehyde (R05406, EC 1.13.11.2). Catalysed by catechol 2,3-dioxygenase: NIK97_01965.
- Cobalt-precorrin 3 <=> Cobalt-precorrin 4. Cobalt-precorrin 3 + S-Adenosyl-L-methionine <=> Cobalt-precorrin 4 + S-Adenosyl-L-homocysteine (R05809, EC 2.1.1.131). Catalysed by precorrin-3B C17-methyltransferase / cobalt-factor III methyltransferase: NIK97_04290; cobalt-precorrin 5A hydrolase / cobalt-factor III methyltransferase / precorrin-3B C17-methyltransferase: cobJ.
- D-Sorbitol <=> Sorbitol 6-phosphate. Protein N(pi)-phospho-L-histidine + D-Sorbitol <=> Protein histidine + Sorbitol 6-phosphate (R05820, EC 2.7.1.198). Catalysed by glucitol/sorbitol PTS system EIIA component: NIK97_18950; glucitol/sorbitol PTS system EIIB component: NIK97_18955; glucitol/sorbitol PTS system EIIC component: NIK97_18960.
- L-Allothreonine <=> Glycine. L-Allothreonine <=> Glycine + Acetaldehyde (R06171, EC 4.1.2.48). Catalysed by threonine aldolase: NIK97_16545.
- (R)-Lipoate <=> Lipoyl-AMP. ATP + (R)-Lipoate <=> Diphosphate + Lipoyl-AMP (R07770, EC 6.3.1.20). Catalysed by lipoate---protein ligase: NIK97_02525.
- 1D-chiro-Inositol <=> 1-Keto-D-chiro-inositol. 1D-chiro-Inositol + NAD+ <=> 1-Keto-D-chiro-inositol + NADH + H+ (R09951, EC 1.1.1.369). Catalysed by myo-inositol 2-dehydrogenase / D-chiro-inositol 1-dehydrogenase: iolG.
- 2-Dehydro-3-deoxy-L-fuconate <=> 2,4-Diketo-3-deoxy-L-fuconate. 2-Dehydro-3-deoxy-L-fuconate + NAD+ <=> 2,4-Diketo-3-deoxy-L-fuconate + NADH + H+ (R10690, EC 1.1.1.434). Catalysed by 2-dehydro-3-deoxy-L-fuconate 4-dehydrogenase: NIK97_10565.
- (S)-2-Aminobutanoate <=> 2-Oxobutanoate. (S)-2-Aminobutanoate + 2-Oxoglutarate <=> 2-Oxobutanoate + L-Glutamate (R10991, EC 2.6.1.42). Catalysed by branched-chain amino acid aminotransferase: NIK97_05335, NIK97_20135.
- (S)-2-Aminobutanoate <=> gamma-L-Glutamyl-L-2-aminobutyrate. ATP + L-Glutamate + (S)-2-Aminobutanoate <=> ADP + Orthophosphate + gamma-L-Glutamyl-L-2-aminobutyrate (R10993, EC 6.3.2.2). Catalysed by glutamate---cysteine ligase: NIK97_15000.
- gamma-L-Glutamyl-L-2-aminobutyrate <=> Ophthalmate. ATP + gamma-L-Glutamyl-L-2-aminobutyrate + Glycine <=> ADP + Orthophosphate + Ophthalmate (R10994, EC 6.3.2.3). Catalysed by glutathione synthase: gshB.
- (R)-Lipoate <=> Enzyme N6-(lipoyl)lysine. ATP + (R)-Lipoate + [Lipoyl-carrier protein]-L-lysine <=> Protein N6-(lipoyl)lysine + AMP + Diphosphate (R11143, EC 6.3.1.20). Catalysed by lipoate---protein ligase: NIK97_02525.
- H. pylori KDO2-lipid IVA <=> Stearoyl-KDO2-lipid IVA. Octadecanoyl-[acyl-carrier protein] + H. pylori KDO2-lipid IVA <=> Stearoyl-KDO2-lipid IVA + Acyl-carrier protein (R12193, EC 2.3.1.-). Catalysed by Kdo2-lipid IVA lauroyltransferase/acyltransferase: NIK97_01980.
- Acyl-[acyl-carrier protein] <=> Acyl phosphate. Acyl-[acyl-carrier protein] + Orthophosphate <=> Acyl phosphate + Acyl-carrier protein (R12240, EC 2.3.1.274). Catalysed by phosphate acyltransferase: plsX (NIK97_01335).
- (R)-Lipoate <=> Lipoylprotein. ATP + (R)-Lipoate + Glycine cleavage system H <=> Lipoylprotein + AMP + Diphosphate (R12433, EC 6.3.1.20). Catalysed by lipoate---protein ligase: NIK97_02525.
- Dihydrolipoate <=> Dihydrolipoyl-AMP. ATP + Dihydrolipoate <=> Dihydrolipoyl-AMP + Diphosphate (R12434). Catalysed by lipoate---protein ligase: NIK97_02525.
- Acyl-[acyl-carrier protein] + Malonyl-[acyl-carrier protein] <=> 3-Oxoacyl-[acyl-carrier protein] + CO2 + Acyl-carrier protein (R02768, EC 2.3.1.179, 2.3.1.41). Catalysed by 3-oxoacyl-[acyl-carrier-protein] synthase I: fabB; 3-oxoacyl-[acyl-carrier-protein] synthase II: NIK97_01990, NIK97_01995, fabF.

## Other genes on the map
- ccoN (NIK97_11290): cytochrome-c oxidase, cbb3-type subunit I [K00404; EC 7.1.1.9]
- ccoO (NIK97_11285): cytochrome-c oxidase, cbb3-type subunit II [K00405]
- ccoP (NIK97_11275): cytochrome-c oxidase, cbb3-type subunit III [K00406]
- NIK97_11280: cbb3-type cytochrome c oxidase subunit 3 [K00407]
- petA (NIK97_05450): ubiquinol-cytochrome c reductase iron-sulfur subunit [K00411; EC 7.1.1.8]
- NIK97_05445: cytochrome b N-terminal domain-containing protein [K00412]
- NIK97_05440: cytochrome c1 [K00413]
- cydX (NIK97_12685): cytochrome bd-I oxidase subunit CydX [K00424; EC 7.1.1.7]
- NIK97_11435: F0F1 ATP synthase subunit A [K02108]
- NIK97_11445: F0F1 ATP synthase subunit B [K02109]
- NIK97_11450: F0F1 ATP synthase subunit B [K02109]
- NIK97_11440: F0F1 ATP synthase subunit C [K02110]
- atpA (NIK97_07555): F0F1 ATP synthase subunit alpha [K02111; EC 7.1.2.2, 7.2.2.1]
- atpD (NIK97_07545): F0F1 ATP synthase subunit beta [K02112; EC 7.1.2.2, 7.2.2.1]
- NIK97_07560: F0F1 ATP synthase subunit delta [K02113]
- NIK97_07540: F0F1 ATP synthase subunit epsilon [K02114]
- NIK97_07550: F0F1 ATP synthase subunit gamma [K02115]
- NIK97_11840: cytochrome c oxidase assembly protein [K02258]
- ctaD (NIK97_11825): cytochrome c oxidase subunit I [K02274; EC 7.1.1.9]
- coxB (NIK97_11820): cytochrome c oxidase subunit II [K02275; EC 7.1.1.9]
- NIK97_11845: cytochrome c oxidase subunit 3 [K02276; EC 7.1.1.9]
- cyoC (NIK97_09605): cytochrome o ubiquinol oxidase subunit III [K02299]
- NIK97_09610: cytochrome o ubiquinol oxidase subunit IV [K02300]
- NIK97_04465: ribose ABC transporter [K02431; EC 5.1.3.29]
- NIK97_04895: penicillin-binding protein 2 [K03587; EC 3.4.16.4]
- mtgA (NIK97_07435): monofunctional biosynthetic peptidoglycan transglycosylase [K03814; EC 2.4.99.28]
- NIK97_13515: NAD(P)/FAD-dependent oxidoreductase [K03885; EC 1.6.5.9]
- NIK97_00520: penicillin-binding protein 1A [K05366; EC 2.4.99.28, 3.4.16.4]
- NIK97_02290: penicillin-binding protein 1A [K05366; EC 2.4.99.28, 3.4.16.4]
- NIK97_09990: penicillin-binding protein [K05366; EC 2.4.99.28, 3.4.16.4]
- pbpC (NIK97_13675): penicillin-binding protein 1C [K05367; EC 2.4.99.28]
- NIK97_03305: D-alanyl-D-alanine carboxypeptidase [K07258; EC 3.4.16.4]
- NIK97_03600: D-alanyl-D-alanine carboxypeptidase [K07258; EC 3.4.16.4]
- NIK97_09450: cytochrome c family protein [K08738]
- NIK97_15160: cytochrome c family protein [K08738]
- NIK97_14530: SCP2 domain-containing protein [K24843]

## Modules complete in this genome
- Valine/isoleucine biosynthesis, pyruvate => valine / 2-oxobutanoate => isoleucine (M00019)
- Serine biosynthesis, glycerate-3P => serine (M00020)
- Cysteine biosynthesis, serine => cysteine (M00021)
- Shikimate pathway, phosphoenolpyruvate + erythrose-4P => chorismate (M00022)
- Tryptophan biosynthesis, chorismate => tryptophan (M00023)
- Histidine biosynthesis, PRPP => histidine (M00026)
- Ornithine biosynthesis, glutamate => ornithine (M00028)
- Pyrimidine degradation, uracil => beta-alanine, thymine => 3-aminoisobutanoate (M00046)
- De novo purine biosynthesis, PRPP + glutamine => IMP (M00048)
- Adenine ribonucleotide biosynthesis, IMP => ADP,ATP (M00049)
- Guanine ribonucleotide biosynthesis, IMP => GDP,GTP (M00050)
- Pyrimidine ribonucleotide biosynthesis, UMP => UDP/UTP,CDP/CTP (M00052)
- Cytochrome c oxidase, cbb3-type (M00156)
- Polyamine biosynthesis, arginine => ornithine => putrescine (M00134)
- Deoxyribonucleotide biosynthesis, ADP/GDP/CDP/UDP => dATP/dGTP/dCTP/dUTP (M00053)
- Leucine degradation, leucine => acetoacetate + acetyl-CoA (M00036)
- beta-Oxidation, acyl-CoA synthesis (M00086)
- Cytochrome bd ubiquinol oxidase (M00153)
- Histidine degradation, histidine => N-formiminoglutamate => glutamate (M00045)
- NADH:quinone oxidoreductase, prokaryotes (M00144)
- Succinate dehydrogenase, prokaryotes (M00149)
- Citrate cycle, first carbon oxidation, oxaloacetate => 2-oxoglutarate (M00010)
- Citrate cycle, second carbon oxidation, 2-oxoglutarate => oxaloacetate (M00011)
- Glyoxylate cycle (M00012)
- Glycolysis, core module involving three-carbon compounds (M00002)
- Gluconeogenesis, oxaloacetate => fructose-6P (M00003)
- Pentose phosphate pathway (Pentose phosphate cycle) (M00004)
- PRPP biosynthesis, ribose-5P => PRPP (M00005)
- Pentose phosphate pathway, oxidative phase, glucose-6P => ribulose-5P (M00006)
- NAD biosynthesis, aspartate => quinolinate => NAD (M00115)
- Glutathione biosynthesis, glutamate => glutathione (M00118)
- Pentose phosphate pathway, non-oxidative phase, fructose-6P => ribose-5P (M00007)
- Entner-Doudoroff pathway, glucose-6P => glyceraldehyde-3P + pyruvate (M00008)
- Citrate cycle (TCA cycle, Krebs cycle) (M00009)
- Proline biosynthesis, glutamate => proline (M00015)
- Lysine biosynthesis, succinyl-DAP pathway, aspartate => lysine (M00016)
- Threonine biosynthesis, aspartate => homoserine => threonine (M00018)
- Coenzyme A biosynthesis, pantothenate => CoA (M00120)
- Propanoyl-CoA metabolism, propanoyl-CoA => succinyl-CoA (M00741)
- Denitrification, nitrate => nitrogen (M00529)
- Cytochrome bc1 complex respiratory unit (M00151)
- Cytochrome c oxidase, prokaryotes (M00155)
- UDP-Glc biosynthesis, Glc => UDP-Glc (M00549)
- Galactonate degradation, De Ley-Doudoroff pathway, galactonate => glycerate-3P (M00552)
- Betaine biosynthesis, choline => betaine (M00555)
- Glycine cleavage system (M00621)
- Cytochrome o ubiquinol oxidase (M00417)
- Isoleucine biosynthesis, threonine => 2-oxobutanoate => isoleucine (M00570)
- F-type ATPase, prokaryotes and chloroplasts (M00157)
- Leucine biosynthesis, 2-oxoisovalerate => 2-oxoisocaproate (M00432)
- Fatty acid biosynthesis, initiation (M00082)
- Fatty acid biosynthesis, elongation (M00083)
- Pyruvate oxidation, pyruvate => acetyl-CoA (M00307)
- Phosphatidylcholine (PC) biosynthesis, PE => PC (M00091)
- Phosphatidylethanolamine (PE) biosynthesis, PA => PS => PE (M00093)
- CAM (Crassulacean acid metabolism), light (M00169)
- Arginine biosynthesis, ornithine => arginine (M00844)
- dTDP-L-Rha biosynthesis, Glc-1P => dTDP-L-Rha (M00793)
- Lipoic acid biosynthesis, plants and bacteria, octanoyl-ACP => dihydrolipoyl-E2/H (M00881)
- Molybdenum cofactor biosynthesis, GTP => molybdenum cofactor (M00880)
- Pyrimidine deoxyribonucleotide biosynthesis, UDP => dTTP (M00938)
- Proline degradation, proline => glutamate (M00970)
- Guanine ribonucleotide degradation, GMP => Urate (M00959)
- UDP-GlcNAc biosynthesis, prokaryotes, Fru-6P => UDP-GlcNAc (M00909)
- Adenine ribonucleotide degradation, AMP => Urate (M00958)
- Ectoine degradation, ectoine => aspartate (M00919)
- UDP-MurNAc biosynthesis, Fru-6P => UDP-MurNAc (M00995)
- GDP-L-Fuc biosynthesis, GDP-Man => GDP-L-Fuc (M01016)
- PreQ1 biosynthesis, GTP => 7-Aminomethyl-7-deazaguanine (M00988)
- UDP-Xyl/L-Ara biosynthesis, UDP-Glc => UDP-Xyl => UDP-L-Ala (M00997)
- UDP-GlcA/GalA biosynthesis, UDP-Glc => UDP-GlcA => UDP-GalA (M00999)
- GDP-Man biosynthesis, Fru-6P => GDP-Man (M01000)
